A KEGG organism pathway
Organism: Salmonella enterica subsp. enterica serovar Typhimurium 138736 (Prokaryotes > Bacteria > Enterobacteria > Salmonella)
The steps and any description are KEGG's general ones. This genome's genes are matched to them by orthology.

## Reaction sequence 1
1. L-Lysine => Cadaverine. L-Lysine <=> Cadaverine + CO2 (R00462, EC 4.1.1.18). Catalysed by lysine decarboxylase: CY43_01175, CY43_13655.
2. Cadaverine => 5-Aminopentanal. Cadaverine + 2-Oxoglutarate <=> 5-Aminopentanal + L-Glutamate (R12214, EC 2.6.1.82). Catalysed by putrescine aminotransferase: CY43_16775.
3. 5-Aminopentanal => 5-Aminopentanoate. 5-Aminopentanal + NAD+ + H2O <=> 5-Aminopentanoate + NADH + H+ (R12215, EC 1.2.1.19). Catalysed by aminobutyraldehyde dehydrogenase: CY43_08160.
4. 5-Aminopentanoate <=> 5-Oxopentanoate. 5-Aminopentanoate + 2-Oxoglutarate <=> 5-Oxopentanoate + L-Glutamate (R02274, EC 2.6.1.48). Catalysed by 4-aminobutyrate aminotransferase / (S)-3-amino-2-methylpropionate transaminase / 5-aminovalerate transaminase: CY43_14595.
5. 5-Oxopentanoate <=> Glutarate. 5-Oxopentanoate + NAD+ + H2O <=> Glutarate + NADH + H+ (R02401, EC 1.2.1.20). Catalysed by succinate-semialdehyde dehydrogenase / glutarate-semialdehyde dehydrogenase: gabD (CY43_14590), CY43_23530.
6. Glutarate + 2-Oxoglutarate => (S)-2-Hydroxyglutarate + Succinate. Glutarate + 2-Oxoglutarate + Oxygen <=> (S)-2-Hydroxyglutarate + Succinate + CO2 (R12216, EC 1.14.11.64). Catalysed by glutarate dioxygenase: CY43_14580.
7. (S)-2-Hydroxyglutarate => 2-Oxoglutarate. (S)-2-Hydroxyglutarate + Quinone <=> 2-Oxoglutarate + Hydroquinone (R12217, EC 1.1.5.13). Catalysed by (S)-2-hydroxyglutarate dehydrogenase: CY43_14585.

## Reaction sequence 2 (genes listed for only part of it)
1. L-Lysine => 5-Aminopentanamide. Reaction R00449. No gene is listed for this step.
2. 5-Aminopentanamide => 5-Aminopentanoate. Reaction R02273. No gene is listed for this step.
3. 5-Aminopentanoate <=> 5-Oxopentanoate. Reaction R02274 (CY43_14595), as in step 4 of reaction sequence 1.
4. 5-Oxopentanoate <=> Glutarate. Reaction R02401 (gabD, CY43_23530), as in step 5 of reaction sequence 1.
5. Glutarate + 2-Oxoglutarate => (S)-2-Hydroxyglutarate + Succinate. Reaction R12216 (CY43_14580), as in step 6 of reaction sequence 1.
6. (S)-2-Hydroxyglutarate => 2-Oxoglutarate. Reaction R12217 (CY43_14585), as in step 7 of reaction sequence 1.
7. From the product of step 4: Glutarate => Glutaryl-CoA. Reaction R13035. No gene is listed for this step.
8. Glutaryl-CoA => Crotonoyl-CoA. Reaction R02488. No gene is listed for this step.
9. Crotonoyl-CoA => (S)-3-Hydroxybutanoyl-CoA. (S)-3-Hydroxybutanoyl-CoA <=> Crotonoyl-CoA + H2O (R03026, EC 4.2.1.17). Catalysed by 3-hydroxyacyl-CoA dehydrogenase / enoyl-CoA hydratase / 3-hydroxybutyryl-CoA epimerase: fadJ (CY43_12775); 3-hydroxyacyl-CoA dehydrogenase / enoyl-CoA hydratase / 3-hydroxybutyryl-CoA epimerase / enoyl-CoA isomerase: fadB (CY43_20835).
10. (S)-3-Hydroxybutanoyl-CoA <=> Acetoacetyl-CoA. (S)-3-Hydroxybutanoyl-CoA + NAD+ <=> Acetoacetyl-CoA + NADH + H+ (R01975, EC 1.1.1.35). Catalysed by 3-hydroxyacyl-CoA dehydrogenase / enoyl-CoA hydratase / 3-hydroxybutyryl-CoA epimerase: fadJ; 3-hydroxyacyl-CoA dehydrogenase / enoyl-CoA hydratase / 3-hydroxybutyryl-CoA epimerase / enoyl-CoA isomerase: fadB.
11. Acetoacetyl-CoA => Acetyl-CoA. 2 Acetyl-CoA <=> CoA + Acetoacetyl-CoA (R00238, EC 2.3.1.9). Catalysed by acetyl-CoA C-acetyltransferase: CY43_15740.

## Further reactions
- L-Lysine <=> D-Lysine (R00460, EC 5.1.1.10). Catalysed by amino-acid racemase: CY43_15720.
- 2-Oxoadipate => (R)-2-Hydroxyglutarate. 2-Oxoadipate + Oxygen <=> (R)-2-Hydroxyglutarate + CO2 (R13011, EC 1.13.11.93). Catalysed by 2-oxoadipate dioxygenase/decarboxylase: CY43_08290.
- (R)-2-Hydroxyglutarate <=> 2-Oxoglutarate (R13036, EC 1.1.-.-). Catalysed by (R)-2-hydroxyglutarate dehydrogenase: CY43_06945.
- [Dihydrolipoyllysine-residue succinyltransferase] S-glutaryldihydrolipoyllysine => Glutaryl-CoA. Glutaryl-CoA + Enzyme N6-(dihydrolipoyl)lysine <=> CoA + [Dihydrolipoyllysine-residue succinyltransferase] S-glutaryldihydrolipoyllysine (R02571, EC 2.3.1.61). Catalysed by 2-oxoglutarate dehydrogenase E2 component (dihydrolipoamide succinyltransferase): CY43_03970.
- Enzyme N6-(dihydrolipoyl)lysine => Enzyme N6-(lipoyl)lysine. Enzyme N6-(dihydrolipoyl)lysine + NAD+ <=> Enzyme N6-(lipoyl)lysine + NADH + H+ (R07618, EC 1.8.1.4). Catalysed by dihydrolipoyl dehydrogenase: CY43_00770.
- D-Lysine => Cadaverine. D-Lysine <=> Cadaverine + CO2 (R12305, EC 4.1.1.116). Catalysed by D-ornithine/D-lysine decarboxylase: CY43_12630.

The pathway described above: Lysine degradation - Salmonella enterica subsp. enterica serovar Typhimurium 138736
KEGG pathway seni00310
Class: Metabolism > Amino acid metabolism

## Modules complete in this genome
- Lysine degradation, bacteria, L-lysine => succinate (M00956)
